AGORA2 Providencia alcalifaciens PAL 1: Transport, periplasmatic (part 1 of 2)
Organism: Providencia alcalifaciens PAL 1
253 reactions.
Reactions are grouped by the subsystem they have in other AGORA2 strains.

1. 1,2-Diacyl-sn-glycerol (dioctadecanoyl, n-C18:0) diffusion extracellular to periplasm (12DGR180tex)
   1,2-Diacyl-sn-glycerol (dioctadecanoyl, n-C18:0) [extracellular] <=> 1,2-Diacyl-sn-glycerol (dioctadecanoyl, n-C18:0) [periplasm]

2. 1,2 diacylglycerol transport (extracellular to cytoplasm, n-C18:0), periplasmatic (12DGR180tipp)
   1,2-Diacyl-sn-glycerol (dioctadecanoyl, n-C18:0) [periplasm] => 1,2-Diacyl-sn-glycerol (dioctadecanoyl, n-C18:0) [cytoplasm]

3. (3,4-dihydroxyphenyl)acetate diffusion extracellular to periplasm (34DHPHAtex)
   (3,4-dihydroxyphenyl)acetate [extracellular] <=> (3,4-dihydroxyphenyl)acetate [periplasm]

4. (3,4-dihydroxyphenyl)acetate transport in via proton symport reversible, periplasmatic (34DHPHAt2rpp)
   (3,4-dihydroxyphenyl)acetate [periplasm] + proton [periplasm] <=> (3,4-dihydroxyphenyl)acetate [cytoplasm] + proton [cytoplasm]

5. 4-Aminobutanoate diffusion extracellular to periplasm (4ABUTtex)
   4-Aminobutanoate [extracellular] <=> 4-Aminobutanoate [periplasm]

6. 4-aminobutyrate/glutamate antiport, periplasmatic (GLUABUTt7pp)
   4-Aminobutanoate [cytoplasm] + L-glutamate [periplasm] <=> 4-Aminobutanoate [periplasm] + L-glutamate [cytoplasm]

7. L-glutamate transport via proton symport, reversible, periplasmatic (GLUt2rpp)
   L-glutamate [periplasm] + proton [periplasm] <=> L-glutamate [cytoplasm] + proton [cytoplasm]

8. acetaldehyde diffusion extracellular to periplasm (ACALDtex)
   Acetaldehyde [extracellular] <=> Acetaldehyde [periplasm]

9. Acetaldehyde Reversible Transport, periplasmatic (ACALDtpp)
   Acetaldehyde [periplasm] <=> Acetaldehyde [cytoplasm]

10. N-acetyl-D-glucosamine diffusion extracellular to periplasm (ACGAMtex)
   N-acetyl-D-glucosamine [extracellular] <=> N-acetyl-D-glucosamine [periplasm]

11. N-Acetyl-D-glucosamine transport via PEP:Pyr PTS, periplasmatic (ACGAptspp)
   N-acetyl-D-glucosamine [periplasm] + Phosphoenolpyruvate [cytoplasm] => N-acetyl-D-glucosamine 6-phosphate(2-) [cytoplasm] + Pyruvate [cytoplasm]

12. Transport of Pyruvate Reversible via Proton Symport, periplasmatic (PYRt2rpp)
   proton [periplasm] + Pyruvate [periplasm] <=> proton [cytoplasm] + Pyruvate [cytoplasm]

13. acetate diffusion extracellular to periplasm (ACtex)
   Acetate [extracellular] <=> Acetate [periplasm]

14. Acetate Reversible Transport via Proton Symport, periplasmatic (ACt2rpp)
   Acetate [periplasm] + proton [periplasm] <=> Acetate [cytoplasm] + proton [cytoplasm]

15. Adenine diffusion extracellular to periplasm (ADEtex)
   Adenine [extracellular] <=> Adenine [periplasm]

16. adenine transport in via proton symport, reversible, periplasmatic (ADEt2rpp)
   Adenine [periplasm] + proton [periplasm] <=> Adenine [cytoplasm] + proton [cytoplasm]

17. Adenosylcobalamin diffusion extracellular to periplasm (ADOCBLtex)
   Adenosylcobalamin [extracellular] <=> Adenosylcobalamin [periplasm]

18. Adenosylcobalamin transport via ABC system, periplasmatic (ADOCBLabcpp)
   Adenosylcobalamin [periplasm] + ATP [cytoplasm] + Water [cytoplasm] => Adenosylcobalamin [cytoplasm] + ADP [cytoplasm] + proton [cytoplasm] + hydrogenphosphate [cytoplasm]

19. 2-Oxoglutarate diffusion extracellular to periplasm (AKGtex)
   2-Oxoglutarate [extracellular] <=> 2-Oxoglutarate [periplasm]

20. 2-oxoglutarate reversible transport via symport, periplasmatic (AKGt2rpp)
   2-Oxoglutarate [periplasm] + proton [periplasm] <=> 2-Oxoglutarate [cytoplasm] + proton [cytoplasm]

21. D-alanyl-D-alanine (DalaDala) transport via ABC system, periplasmatic (ALAALAabcpp)
   D-Alanyl-D-alanine [periplasm] + ATP [cytoplasm] + Water [cytoplasm] => ADP [cytoplasm] + D-Alanyl-D-alanine [cytoplasm] + proton [cytoplasm] + hydrogenphosphate [cytoplasm]

22. D-alanine diffusion extracellular to periplasm (ALA_Dtex)
   D-alanine [extracellular] <=> D-alanine [periplasm]

23. D-Alanine Transport via Proton Symport, periplasmatic (DALAt2rpp)
   D-alanine [periplasm] + proton [periplasm] <=> D-alanine [cytoplasm] + proton [cytoplasm]

24. L-alanine diffusion extracellular to periplasm (ALA_Ltex)
   L-alanine [extracellular] <=> L-alanine [periplasm]

25. L-alanine transport in via proton symport, periplasmatic (ALAt2pp)
   L-alanine [periplasm] + proton [periplasm] => L-alanine [cytoplasm] + proton [cytoplasm]

26. Alanine-Sodium symporter, periplasmatic (ALAt4rpp)
   L-alanine [periplasm] + Sodium [periplasm] <=> L-alanine [cytoplasm] + Sodium [cytoplasm]

27. Allantoin diffusion extracellular to periplasm (ALLTNtex)
   Allantoin [extracellular] <=> Allantoin [periplasm]

28. Allatoin transport in via proton symport, periplasmatic (ALLTNt2rpp)
   Allantoin [periplasm] + proton [periplasm] <=> Allantoin [cytoplasm] + proton [cytoplasm]

29. Arbutin diffusion extracellular to periplasm (ARBTtex)
   Arbutin [extracellular] <=> Arbutin [periplasm]

30. arbutin transport via PEP:Pyr PTS, periplasmatic (ARBTptspp)
   Arbutin [periplasm] + Phosphoenolpyruvate [cytoplasm] => Arbutin 6-phosphate [cytoplasm] + Pyruvate [cytoplasm]

31. L-arginine diffusion extracellular to periplasm (ARG_Ltex)
   L-arginine [extracellular] <=> L-arginine [periplasm]

32. L-arginine transport via ABC system, periplasmatic (ARGabcpp), EC 3.6.3.21
   L-arginine [periplasm] + ATP [cytoplasm] + Water [cytoplasm] => ADP [cytoplasm] + L-arginine [cytoplasm] + proton [cytoplasm] + hydrogenphosphate [cytoplasm]

33. Y+Lat2 Utilized Transport, periplasmatic (r1667pp)
   L-arginine [periplasm] + Ornithine [cytoplasm] <=> L-arginine [cytoplasm] + Ornithine [periplasm]

34. Ornithine diffusion extracellular to periplasm (ORNtex)
   Ornithine [extracellular] <=> Ornithine [periplasm]

35. Arsenobetaine diffusion extracellular to periplasm (ARSENBtex)
   Arsenobetaine [extracellular] <=> Arsenobetaine [periplasm]

36. arsenobetaine transport in via proton symport, periplasmatic (ARSENBt2pp)
   Arsenobetaine [periplasm] + proton [periplasm] <=> Arsenobetaine [cytoplasm] + proton [cytoplasm]

37. L-aspartate diffusion extracellular to periplasm (ASP_Ltex)
   L-aspartate [extracellular] <=> L-aspartate [periplasm]

38. L-aspartate transport via ABC system, periplasmatic (ASPabcpp), EC 3.6.3.21
   L-aspartate [periplasm] + ATP [cytoplasm] + Water [cytoplasm] => ADP [cytoplasm] + L-aspartate [cytoplasm] + proton [cytoplasm] + hydrogenphosphate [cytoplasm]

39. L-asparate transport via proton symport (3 H), periplasmatic (ASPt2_3pp)
   L-aspartate [periplasm] + 3 proton [periplasm] => L-aspartate [cytoplasm] + 3 proton [cytoplasm]

40. Biotin diffusion extracellular to periplasm (BTNtex)
   Biotin [extracellular] <=> Biotin [periplasm]

41. Biotin Reversible Transport via Proton Symport, periplasmatic (BTNt2pp)
   Biotin [periplasm] + proton [periplasm] <=> Biotin [cytoplasm] + proton [cytoplasm]

42. calcium(2+) diffusion extracellular to periplasm (CA2tex), EC 3.6.3.8
   calcium(2+) [extracellular] <=> calcium(2+) [periplasm]

43. Calcium transport via proton antiport, irreversible, periplasmatic (CAt4ipp)
   calcium(2+) [periplasm] + proton [cytoplasm] => calcium(2+) [cytoplasm] + proton [periplasm]

44. Cob(I)alamin diffusion extracellular to periplasm (CBL1tex)
   Cob(I)alamin [extracellular] <=> Cob(I)alamin [periplasm]

45. Cob(1)alamin transport via ABC system, periplasmatic (CBL1abcpp), EC 3.6.3.33
   ATP [cytoplasm] + Cob(I)alamin [periplasm] + Water [cytoplasm] => ADP [cytoplasm] + Cob(I)alamin [cytoplasm] + proton [cytoplasm] + hydrogenphosphate [cytoplasm]

46. cadmium transport out via ABC system, periplasmatic (CD2abc1pp)
   ATP [cytoplasm] + Cadmium [cytoplasm] + Water [cytoplasm] => ADP [cytoplasm] + Cadmium [periplasm] + proton [cytoplasm] + hydrogenphosphate [cytoplasm]

47. Cadmium diffusion extracellular to periplasm (CD2tex)
   Cadmium [extracellular] <=> Cadmium [periplasm]

48. L-cysteinylglycine diffusion extracellular to periplasm (CGLYtex)
   L-cysteinylglycine [extracellular] <=> L-cysteinylglycine [periplasm]

49. L-cysteinylglycine transport via ABC system, periplasmatic (CGLYabcpp)
   ATP [cytoplasm] + L-cysteinylglycine [periplasm] + Water [cytoplasm] => ADP [cytoplasm] + L-cysteinylglycine [cytoplasm] + proton [cytoplasm] + hydrogenphosphate [cytoplasm]

50. Choline diffusion extracellular to periplasm (CHOLtex)
   Choline [extracellular] <=> Choline [periplasm]

51. choline transport via proton symport, reversible, periplasmatic (CHLt2rpp)
   Choline [periplasm] + proton [periplasm] <=> Choline [cytoplasm] + proton [cytoplasm]

52. Citrate diffusion extracellular to periplasm (CITtex)
   Citrate [extracellular] <=> Citrate [periplasm]

53. citrate transport in via proton symport, periplasmatic (CITt2pp)
   Citrate [periplasm] + proton [periplasm] => Citrate [cytoplasm] + proton [cytoplasm]

54. Chloride diffusion extracellular to periplasm (CLtex)
   Chloride [extracellular] <=> Chloride [periplasm]

55. Chloride/proton antiport, periplasmatic (CLt4rpp)
   2 Chloride [periplasm] + proton [cytoplasm] <=> 2 Chloride [cytoplasm] + proton [periplasm]

56. carbon dioxide diffusion extracellular to periplasm (CO2tex)
   Carbon dioxide [extracellular] <=> Carbon dioxide [periplasm]

57. CO2 Transporter via Diffusion, periplasmatic (CO2tpp)
   Carbon dioxide [periplasm] <=> Carbon dioxide [cytoplasm]

58. Co2+ diffusion extracellular to periplasm (COBALT2tex)
   Co2+ [extracellular] <=> Co2+ [periplasm]

59. cobalt transport in/out via permease (no H+), periplasmatic (COBALTt5pp)
   Co2+ [cytoplasm] <=> Co2+ [periplasm]

60. L-Carnitine diffusion extracellular to periplasm (CRNtex)
   L-Carnitine [extracellular] <=> L-Carnitine [periplasm]

61. Carnitine/butyrobetaine antiporter, periplasmatic (CRNt7pp)
   L-Carnitine [periplasm] + gamma-butyrobetaine [cytoplasm] <=> L-Carnitine [cytoplasm] + gamma-butyrobetaine [periplasm]

62. gamma-butyrobetaine diffusion extracellular to periplasm (GBBTNtex)
   gamma-butyrobetaine [extracellular] <=> gamma-butyrobetaine [periplasm]

63. cytosine diffusion extracellular to periplasm (CSNtex)
   cytosine [extracellular] <=> cytosine [periplasm]

64. cytosine transport in via proton symport, periplasmatic (CSNt2pp)
   cytosine [periplasm] + proton [periplasm] => cytosine [cytoplasm] + proton [cytoplasm]

65. Cu2+ diffusion extracellular to periplasm (CU2tex)
   Cu2+ [extracellular] <=> Cu2+ [periplasm]

66. Copper transport via ABC system, periplasmatic (Cuabcpp)
   ATP [cytoplasm] + Cu2+ [periplasm] + Water [cytoplasm] => ADP [cytoplasm] + Cu2+ [cytoplasm] + proton [cytoplasm] + hydrogenphosphate [cytoplasm]

67. Copper export via ATPase, periplasmatic (Cut1pp)
   ATP [cytoplasm] + Cu2+ [cytoplasm] + Water [cytoplasm] => ADP [cytoplasm] + Cu2+ [periplasm] + proton [cytoplasm] + hydrogenphosphate [cytoplasm]

68. L-cysteine diffusion extracellular to periplasm (CYS_Ltex)
   L-cysteine [extracellular] <=> L-cysteine [periplasm]

69. L-cysteine reversible transport via proton symport, periplasmatic (CYSt2rpp)
   L-cysteine [periplasm] + proton [periplasm] <=> L-cysteine [cytoplasm] + proton [cytoplasm]

70. Deoxycytidine diffusion extracellular to periplasm (DCYTtex)
   Deoxycytidine [extracellular] <=> Deoxycytidine [periplasm]

71. deoxycytidine transport in via proton symport reversible, periplasmatic (DCYTt2rpp)
   Deoxycytidine [periplasm] + proton [periplasm] <=> Deoxycytidine [cytoplasm] + proton [cytoplasm]

72. ethanol diffusion extracellular to periplasm (ETOHtex)
   Ethanol [extracellular] <=> Ethanol [periplasm]

73. ethanol reversible transport via proton symport, periplasmatic (ETOHt2rpp)
   Ethanol [periplasm] + proton [periplasm] <=> Ethanol [cytoplasm] + proton [cytoplasm]

74. Fe2+ diffusion extracellular to periplasm (FE2tex)
   Fe2+ [extracellular] <=> Fe2+ [periplasm]

75. Transport of Iron (Fe2+) , periplasmatic (FE2tpp)
   Fe2+ [periplasm] => Fe2+ [cytoplasm]

76. Fe3+ diffusion extracellular to periplasm (FE3tex)
   Fe3+ [extracellular] <=> Fe3+ [periplasm]

77. iron (III) transport via ABC system, periplasmatic (FE3abcpp), EC 3.6.3.30
   ATP [cytoplasm] + Fe3+ [periplasm] + Water [cytoplasm] => ADP [cytoplasm] + Fe3+ [cytoplasm] + proton [cytoplasm] + hydrogenphosphate [cytoplasm]

78. iron III transport, periplasmatic (FE3t4pp)
   Fe3+ [periplasm] => Fe3+ [cytoplasm]

79. Formate diffusion extracellular to periplasm (FORtex)
   Formate [extracellular] <=> Formate [periplasm]

80. formate transport in via proton symport, periplasmatic (FORt2rpp)
   Formate [periplasm] + proton [periplasm] <=> Formate [cytoplasm] + proton [cytoplasm]

81. OxalateFormate antiporter, periplasmatic (OXFOt4pp)
   Formate [cytoplasm] + oxalate(2-) [periplasm] <=> Formate [periplasm] + oxalate(2-) [cytoplasm]

82. D-Fructose diffusion extracellular to periplasm (FRUtex)
   D-Fructose [extracellular] <=> D-Fructose [periplasm]

83. D-fructose transport via PEP:Pyr PTS, periplasmatic (FRUptspp)
   D-Fructose [periplasm] + Phosphoenolpyruvate [cytoplasm] => D-Fructose 1-phosphate [cytoplasm] + Pyruvate [cytoplasm]

84. Fumarate diffusion extracellular to periplasm (FUMtex)
   Fumarate [extracellular] <=> Fumarate [periplasm]

85. fumarate reversible transport via symport, periplasmatic (FUMt2rpp)
   Fumarate [periplasm] + proton [periplasm] <=> Fumarate [cytoplasm] + proton [cytoplasm]

86. galactitol diffusion extracellular to periplasm (GALTtex)
   galactitol [extracellular] <=> galactitol [periplasm]

87. Galactitol transport via PEP:Pyr PTS, periplasmatic (GALTptspp)
   galactitol [periplasm] + Phosphoenolpyruvate [cytoplasm] => Galactitol 1-phosphate [cytoplasm] + Pyruvate [cytoplasm]

88. D-Galactose diffusion extracellular to periplasm (GALtex)
   D-Galactose [extracellular] <=> D-Galactose [periplasm]

89. D-Galactose Transport via Proton Symport, periplasmatic (GALt2_2pp)
   D-Galactose [periplasm] + 2 proton [periplasm] <=> D-Galactose [cytoplasm] + 2 proton [cytoplasm]

90. D-Glucosamine diffusion extracellular to periplasm (GAMtex)
   D-Glucosamine [extracellular] <=> D-Glucosamine [periplasm]

91. D-glucosamine transport via PEP:Pyr PTS, periplasmatic (GAMptspp)
   D-Glucosamine [periplasm] + Phosphoenolpyruvate [cytoplasm] => D-Glucosamine 6-phosphate [cytoplasm] + Pyruvate [cytoplasm]

92. glycolaldehyde diffusion extracellular to periplasm (GCALDtex)
   glycolaldehyde [extracellular] <=> glycolaldehyde [periplasm]

93. Glycoaldehydye reversible transport, periplasmatic (GCALDtpp)
   glycolaldehyde [periplasm] <=> glycolaldehyde [cytoplasm]

94. D-glucose diffusion extracellular to periplasm (GLC_Dtex)
   D-glucose [extracellular] <=> D-glucose [periplasm]

95. D-glucose transport via ABC system, periplasmatic (GLCabcpp), EC 3.6.3.17
   ATP [cytoplasm] + D-glucose [periplasm] + Water [cytoplasm] => ADP [cytoplasm] + D-glucose [cytoplasm] + proton [cytoplasm] + hydrogenphosphate [cytoplasm]

96. D-glucose transport via PEP:Pyr PTS, periplasmatic (GLCptspp)
   D-glucose [periplasm] + Phosphoenolpyruvate [cytoplasm] => D-Glucose 6-phosphate [cytoplasm] + Pyruvate [cytoplasm]

97. D-glucose transport in via proton symport, periplasmatic (GLCt2pp)
   D-glucose [periplasm] + proton [periplasm] => D-glucose [cytoplasm] + proton [cytoplasm]

98. L-glutamate diffusion extracellular to periplasm (GLU_Ltex)
   L-glutamate [extracellular] <=> L-glutamate [periplasm]

99. L-glutamate transport via ABC system, periplasmatic (GLUabcpp), EC 3.6.3.21
   ATP [cytoplasm] + L-glutamate [periplasm] + Water [cytoplasm] => ADP [cytoplasm] + L-glutamate [cytoplasm] + proton [cytoplasm] + hydrogenphosphate [cytoplasm]

100. Major Facilitator (Mfs) Tcdb:2.A.18.6.3, periplasmatic (r1144pp)
   L-glutamate [periplasm] + Sodium [periplasm] => L-glutamate [cytoplasm] + Sodium [cytoplasm]

101. glycine betaine diffusion extracellular to periplasm (GLYBtex)
   glycine betaine [extracellular] <=> glycine betaine [periplasm]

102. Glycine betaine transport via proton symport, reversible, periplasmatic (GLYBt2rpp)
   glycine betaine [periplasm] + proton [periplasm] <=> glycine betaine [cytoplasm] + proton [cytoplasm]

103. Glycerol 3-phosphate diffusion extracellular to periplasm (GLYC3Ptex)
   Glycerol 3-phosphate [extracellular] <=> Glycerol 3-phosphate [periplasm]

104. sn-Glycerol 3-phosphate transport via ABC system, periplasmatic (GLYC3Pabcpp), EC 3.6.3.20
   ATP [cytoplasm] + Glycerol 3-phosphate [periplasm] + Water [cytoplasm] => ADP [cytoplasm] + Glycerol 3-phosphate [cytoplasm] + proton [cytoplasm] + hydrogenphosphate [cytoplasm]

105. glycerol-3-phosphate transport in via proton symport irreversible, periplasmatic (GLYC3Ptipp)
   Glycerol 3-phosphate [periplasm] + proton [periplasm] => Glycerol 3-phosphate [cytoplasm] + proton [cytoplasm]

106. Gly-Cys diffusion extracellular to periplasm (GLYCYStex)
   Gly-Cys [extracellular] <=> Gly-Cys [periplasm]

107. Gly-Cys ABC transporter, periplasmatic (GLYCYSabcpp)
   ATP [cytoplasm] + Gly-Cys [periplasm] + Water [cytoplasm] => ADP [cytoplasm] + Gly-Cys [cytoplasm] + proton [cytoplasm] + hydrogenphosphate [cytoplasm]

108. Glycerol diffusion extracellular to periplasm (GLYCtex)
   Glycerol [extracellular] <=> Glycerol [periplasm]

109. Glycerol Transport via Channel, periplasmatic (GLYCtpp)
   Glycerol [cytoplasm] <=> Glycerol [periplasm]

110. Glycine diffusion extracellular to periplasm (GLYtex)
   Glycine [extracellular] <=> Glycine [periplasm]

111. Glycine Reversible Transport via Proton Symport, periplasmatic (GLYt2rpp)
   Glycine [periplasm] + proton [periplasm] <=> Glycine [cytoplasm] + proton [cytoplasm]

112. Water diffusion extracellular to periplasm (H2Otex)
   Water [extracellular] <=> Water [periplasm]

113. H2O Transport via Diffusion, periplasmatic (H2Otpp)
   Water [periplasm] <=> Water [cytoplasm]

114. Hexadecanoate (n-C16:0) diffusion extracellular to periplasm (HDCAtex)
   Hexadecanoate (n-C16:0) [extracellular] <=> Hexadecanoate (n-C16:0) [periplasm]

115. Hexadecanoate transport via proton symport, periplasmatic (HDCAt2pp)
   proton [periplasm] + Hexadecanoate (n-C16:0) [periplasm] => proton [cytoplasm] + Hexadecanoate (n-C16:0) [cytoplasm]

116. Mercury (Hg+2) ABC transporter, periplasmatic (HG2abcpp)
   ATP [cytoplasm] + Water [cytoplasm] + Hg2+ [cytoplasm] => ADP [cytoplasm] + proton [cytoplasm] + Hg2+ [periplasm] + hydrogenphosphate [cytoplasm]

117. Hg2+ diffusion extracellular to periplasm (HG2tex)
   Hg2+ [extracellular] <=> Hg2+ [periplasm]

118. Hypoxanthine diffusion extracellular to periplasm (HXANtex)
   Hypoxanthine [extracellular] <=> Hypoxanthine [periplasm]

119. Hypoxanthine Transport, periplasmatic (HYXNtpp)
   Hypoxanthine [periplasm] <=> Hypoxanthine [cytoplasm]

120. proton diffusion extracellular to periplasm (Htex)
   proton [extracellular] <=> proton [periplasm]

121. L-isoleucine diffusion extracellular to periplasm (ILE_Ltex)
   L-isoleucine [extracellular] <=> L-isoleucine [periplasm]

122. L-isoleucine transport via ABC system, periplasmatic (ILEabcpp)
   ATP [cytoplasm] + Water [cytoplasm] + L-isoleucine [periplasm] => ADP [cytoplasm] + proton [cytoplasm] + L-isoleucine [cytoplasm] + hydrogenphosphate [cytoplasm]

123. Indole diffusion extracellular to periplasm (INDOLEtex)
   Indole [extracellular] <=> Indole [periplasm]

124. Indole transport via proton symport, reversible, periplasmatic (INDOLEt2rpp)
   proton [periplasm] + Indole [periplasm] <=> proton [cytoplasm] + Indole [cytoplasm]

125. potassium diffusion extracellular to periplasm (Ktex)
   potassium [extracellular] <=> potassium [periplasm]

126. Potassium ABC transporter, periplasmatic (Kabcpp), EC 3.6.3.10, 3.6.3.12
   ATP [cytoplasm] + Water [cytoplasm] + potassium [periplasm] => ADP [cytoplasm] + proton [cytoplasm] + potassium [cytoplasm] + hydrogenphosphate [cytoplasm]

127. potassium transport via uniport reversible (facilitated diffusion), periplasmatic (Kt1rpp)
   potassium [periplasm] <=> potassium [cytoplasm]

128. potassium proton antiporter irreversible, periplasmatic (Kt3pp)
   proton [periplasm] + potassium [cytoplasm] => proton [cytoplasm] + potassium [periplasm]